Cardiolipin Biosynthesis CL(18:4(6Z,9Z,12Z,15Z)/18:4(6Z,9Z,12Z,15Z)/18:4(6Z,9Z,12Z,15Z)/20:4(5Z,8Z,11Z,14Z)) (SMP0660699)

Organism: Rattus norvegicus
Category: Metabolite Pathway / Metabolic

Summary:
Cardiolipin (CL) is an important component of the inner mitochondrial membrane where it constitutes about 20% of the total lipid composition. It is essential for the optimal function of numerous enzymes that are involved in mitochondrial energy metabolism (Wikipedia). Cardiolipin biosynthesis occurs mainly in the mitochondria, but there also exists an alternative synthesis route for CDP-diacylglycerol that takes place in the endoplasmic reticulum. This second route may supplement this pathway. All membrane-localized enzymes are coloured dark green in the image. First, dihydroxyacetone phosphate (or glycerone phosphate) from glycolysis is used by the cytosolic enzyme glycerol-3-phosphate dehydrogenase [NAD(+)] to synthesize sn-glycerol 3-phosphate. Second, the mitochondrial outer membrane enzyme glycerol-3-phosphate acyltransferase esterifies an acyl-group to the sn-1 position of sn-glycerol 3-phosphate to form 1-acyl-sn-glycerol 3-phosphate (lysophosphatidic acid or LPA). Third, the enzyme 1-acyl-sn-glycerol-3-phosphate acyltransferase converts LPA into phosphatidic acid (PA or 1,2-diacyl-sn-glycerol 3-phosphate) by esterifying an acyl-group to the sn-2 position of the glycerol backbone. PA is then transferred to the inner mitochondrial membrane to continue cardiolipin synthesis. Fourth, magnesium-dependent phosphatidate cytidylyltransferase catalyzes the conversion of PA into CDP-diacylglycerol. Fifth, CDP-diacylglycerol--glycerol-3-phosphate 3-phosphatidyltransferase synthesizes phosphatidylglycerophosphate (PGP). Sixth, phosphatidylglycerophosphatase and protein-tyrosine phosphatase dephosphorylates PGP to form phosphatidylglycerol (PG). Last, cardiolipin synthase catalyzes the synthesis of cardiolipin by transferring a phosphatidyl group from a second CDP-diacylglycerol to PG. It requires a divalent metal cation cofactor.

References:
PMID 15057822, PMID 22673903, PMID 15489334, PMID 15632090